One subsystem of model_Enovogranatense_root (Grupo-de-Diseno-de-Productos-y-Procesos/GEMs-E.-novogranatense), a genome-scale metabolic model of an organism or community that the file does not name: 3 reactions and 1 gene.
The model file names no subsystems; reactions are grouped by the subsystem or pathway that their identifiers have in BiGG, VMH, KEGG or MetaCyc, so a group may be only a fragment of its pathway.

1. trans-hexaprenyltranstransferase, EC 2.5.1.30, 2.5.1.-
   Isopentenyldiphosphate + all-trans-Hexaprenyl diphosphate ⇌ PPi + H+ + all-trans-Heptaprenyl diphosphate  (d0)
   Genes: KAJ8755680.1

2. trans-hexaprenyltranstransferase, EC 2.5.1.30, 2.5.1.-
   Isopentenyldiphosphate + all-trans-Hexaprenyl diphosphate ⇌ PPi + H+ + all-trans-Heptaprenyl diphosphate  (m0)
   Genes: KAJ8755680.1

3. trans-hexaprenyltranstransferase, EC 2.5.1.30, 2.5.1.-
   Isopentenyldiphosphate + all-trans-Hexaprenyl diphosphate ⇌ PPi + H+ + all-trans-Heptaprenyl diphosphate  (r0)
   Genes: KAJ8755680.1

Subsystem: Teichoic acid biosynthesis